pyruvate fermentation to butanol I in an organism or community that the file does not name
Subsystem of Rectum.out.p_ctg.gfa.seq.fa.len.linear.fa.bin.1271 (ParkinsonLab/ChickenGIT_modeling), a genome-scale metabolic model of an organism or community that the file does not name. It holds 6 reactions and 2 genes.

- NADP + Ethanol <=> H+ + Acetaldehyde + NADPH in the cytosol. Ethanol:NADP+ oxidoreductase (EC 1.1.1.2), encoded by sequence_1_1242958_1241729. KEGG R00746; MetaNetX MNXR95726.
- NADP + Glycerol <=> H+ + NADPH + D-Glyceraldehyde in the cytosol. Glycerol:NADP+ oxidoreductase (EC 1.1.1.2), encoded by sequence_1_1242958_1241729. KEGG R01041; MetaNetX MNXR95711.
- CoA + NAD + Butanal <=> H+ + NADH + Butyryl-CoA in the cytosol. butanal:NAD+ oxidoreductase (CoA-acylating) (EC 1.2.1.57), encoded by sequence_1_1244311_1241732. KEGG R01172; MetaNetX MNXR96320.
- CoA + NADP + Butanal <=> H+ + NADPH + Butyryl-CoA in the cytosol. butanal:NADP+ oxidoreductase (CoA-acylating) (EC 1.2.1.57), encoded by sequence_1_1244311_1241732. KEGG R01173; MetaNetX MNXR106851.
- NADP + Tryptophol <=> H+ + NADPH + Indoleacetaldehyde in the cytosol. indole-3-ethanol:NADP+ oxidoreductase (EC 1.1.1.2), encoded by sequence_1_1242958_1241729. KEGG R02680; MetaNetX MNXR107662.
- NADP + 6-Hydroxyhexanoate <=> H+ + NADPH + 6-Oxohexanoate in the cytosol. 6-Hydroxyhexanoate:NADP+ oxidoreductase (EC 1.1.1.2), encoded by sequence_1_1242958_1241729. KEGG R05231; MetaNetX MNXR109407.

Genes: sequence_1_1242958_1241729, sequence_1_1244311_1241732